One subsystem of Path2Models BMID000000140208, a genome-scale metabolic model of Yersinia pseudotuberculosis serotype O:3 (strain YPIII): 1 reaction and 1 gene.
The model assigns no subsystems; reactions are grouped by the KEGG pathway of their KEGG reaction, so a group may be only a fragment of its pathway. Arrows are two-way because the pipeline did not curate directions.

1. L-Tryptophan decarboxy-lyase, EC 4.1.1.28
   H(+) + L-tryptophan zwitterion ⇌ CO(2) + tryptaminium  (intracellular)
   Genes: YPK_2867
   KEGG R00685

Subsystem: Indole alkaloid biosynthesis